Metabolic pathways - Crocuta crocuta (spotted hyena) (part 4 of 11)
KEGG pathway ccru01100
Organism: Crocuta crocuta (spotted hyena) (Eukaryotes > Animals > Mammals > Carnivora)
Genes are placed on KEGG's reference pathway by orthology. The organism may not use every step.
Only part of this genome's gene assignments is listed here.

## Cholesterol biosynthesis, FPP => cholesterol (module M00101, partly present)
(3) Squalene <=> (S)-2,3-Epoxysqualene. Squalene + Oxygen + [Reduced NADPH---hemoprotein reductase] <=> (S)-2,3-Epoxysqualene + [Oxidized NADPH---hemoprotein reductase] + H2O (R02874, EC 1.14.14.17). Catalysed by squalene monooxygenase: SQLE (144231705).
(4) (S)-2,3-Epoxysqualene <=> Lanosterol (R03199, EC 5.4.99.7). Catalysed by lanosterol synthase: LSS (144224429).
(5) Lanosterol <=> 4,4-Dimethyl-5alpha-cholesta-8,14,24-trien-3beta-ol. Reaction R05640.
(6) 4,4-Dimethyl-5alpha-cholesta-8,14,24-trien-3beta-ol <=> 14-Demethyllanosterol. 14-Demethyllanosterol + NADP+ <=> 4,4-Dimethyl-5alpha-cholesta-8,14,24-trien-3beta-ol + NADPH + H+ (R05639, EC 1.3.1.70). Catalysed by Delta14-sterol reductase: TM7SF2 (144227961); Delta14-sterol reductase (lamin-B receptor): LBR (144244572).
(7) 14-Demethyllanosterol <=> 4alpha-Methylzymosterol-4-carboxylate. 14-Demethyllanosterol + 6 Ferrocytochrome b5 + 3 Oxygen + 6 H+ <=> 4alpha-Methylzymosterol-4-carboxylate + 6 Ferricytochrome b5 + 4 H2O (R07509, EC 1.14.18.9). Catalysed by methylsterol monooxygenase: MSMO1 (144222236).
(8) 4alpha-Methylzymosterol-4-carboxylate <=> 3-Keto-4-methylzymosterol. 4alpha-Methylzymosterol-4-carboxylate + NADP+ <=> 3-Keto-4-methylzymosterol + NADPH + H+ + CO2 (R07494, EC 1.1.1.170). Catalysed by sterol-4alpha-carboxylate 3-dehydrogenase (decarboxylating): NSDHL (144226849).
(9) 3-Keto-4-methylzymosterol <=> 4alpha-Methylzymosterol. Reaction R07495.
(10) 4alpha-Methylzymosterol <=> 4alpha-Carboxy-5alpha-cholesta-8,24-dien-3beta-ol. 4alpha-Methylzymosterol + 6 Ferrocytochrome b5 + 3 Oxygen + 6 H+ <=> 4alpha-Carboxy-5alpha-cholesta-8,24-dien-3beta-ol + 6 Ferricytochrome b5 + 4 H2O (R12403, EC 1.14.18.9). Catalysed by methylsterol monooxygenase: MSMO1.
(11) 4alpha-Carboxy-5alpha-cholesta-8,24-dien-3beta-ol <=> Zymosterone. 4alpha-Carboxy-5alpha-cholesta-8,24-dien-3beta-ol + NADP+ <=> Zymosterone + NADPH + H+ + CO2 (R12404, EC 1.1.1.170). Catalysed by sterol-4alpha-carboxylate 3-dehydrogenase (decarboxylating): NSDHL.
(12) Zymosterone <=> Zymosterol. Reaction R12405.
(13) Zymosterol <=> 5alpha-Cholest-8-en-3beta-ol. Zymosterol + NADPH + H+ <=> 5alpha-Cholest-8-en-3beta-ol + NADP+ (R07498, EC 1.3.1.72). Catalysed by Delta24-sterol reductase: DHCR24 (144244406).
(14) 5alpha-Cholest-8-en-3beta-ol <=> Lathosterol. Lathosterol <=> 5alpha-Cholest-8-en-3beta-ol (R03353, EC 5.3.3.5). Catalysed by cholestenol Delta-isomerase: EBP (144222446).
(15) Lathosterol <=> 7-Dehydrocholesterol. Lathosterol + 2 Ferrocytochrome b5 + Oxygen + 2 H+ <=> 7-Dehydrocholesterol + 2 Ferricytochrome b5 + 2 H2O (R07215, EC 1.14.19.20). Catalysed by Delta7-sterol 5-desaturase: SC5D (144241946).
(16) 7-Dehydrocholesterol <=> Cholesterol. Cholesterol + NAD+ <=> 7-Dehydrocholesterol + NADH + H+ (R01451, EC 1.3.1.21). Catalysed by 7-dehydrocholesterol reductase: DHCR7 (144224354). Alternatively: Cholesterol + NADP+ <=> 7-Dehydrocholesterol + NADPH + H+ (R01456, EC 1.3.1.21). Catalysed by 7-dehydrocholesterol reductase: DHCR7.

## Photorespiration (module M00532, partly present)
(1) D-Ribulose 1,5-bisphosphate <=> 2-Phosphoglycolate + 3-Phospho-D-glycerate. Reaction R03140.
(2) 2-Phosphoglycolate <=> Glycolate. 2-Phosphoglycolate + H2O <=> Glycolate + Orthophosphate (R01334, EC 3.1.3.18). Catalysed by phosphoglycolate phosphatase: PGP (144230442).
(3) Glycolate + Oxygen <=> Glyoxylate + Hydrogen peroxide (R00475, EC 1.1.3.15). Catalysed by (S)-2-hydroxy-acid oxidase: HAO1 (144219205), HAO2 (144234255).
(4) Hydrogen peroxide => Oxygen. 2 Hydrogen peroxide <=> Oxygen + 2 H2O (R00009, EC 1.11.1.6). Catalysed by catalase: CAT (144242520).
(5) From the product of step 3: Glyoxylate + L-Glutamate <=> 2-Oxoglutarate + Glycine. Glycine + 2-Oxoglutarate <=> Glyoxylate + L-Glutamate (R00372, EC 2.6.1.44). Catalysed by alanine-glyoxylate transaminase / (R)-3-amino-2-methylpropionate-pyruvate transaminase: AGXT2 (144224695); alanine-glyoxylate transaminase / serine-glyoxylate transaminase / serine-pyruvate transaminase: AGXT (144226772).
* Alternative to step 5: Glyoxylate <=> Glycine. L-Alanine + Glyoxylate <=> Pyruvate + Glycine (R00369, EC 2.6.1.44). Catalysed by alanine-glyoxylate transaminase / (R)-3-amino-2-methylpropionate-pyruvate transaminase: AGXT2; alanine-glyoxylate transaminase / serine-glyoxylate transaminase / serine-pyruvate transaminase: AGXT.
(6) Glycine <=> L-Serine. 5,10-Methylenetetrahydrofolate + Glycine + H2O <=> Tetrahydrofolate + L-Serine (R00945, EC 2.1.2.1). Catalysed by glycine hydroxymethyltransferase: SHMT1 (144217337), SHMT2 (144226203).
(7) L-Serine + Glyoxylate <=> Hydroxypyruvate + Glycine (R00588, EC 2.6.1.45). Catalysed by alanine-glyoxylate transaminase / serine-glyoxylate transaminase / serine-pyruvate transaminase: AGXT.
(8) Hydroxypyruvate <=> D-Glycerate. D-Glycerate + NAD+ <=> Hydroxypyruvate + NADH + H+ (R01388, EC 1.1.1.81). Catalysed by glyoxylate/hydroxypyruvate reductase: GRHPR (144225046). Alternatively: D-Glycerate + NADP+ <=> Hydroxypyruvate + NADPH + H+ (R01392, EC 1.1.1.79, 1.1.1.81). Catalysed by glyoxylate/hydroxypyruvate reductase: GRHPR.
(9) D-Glycerate <=> 3-Phospho-D-glycerate. Reaction R01514.
(10) From the product of step 7: Glycine <=> Ammonia. Glycine + Tetrahydrofolate + NAD+ <=> 5,10-Methylenetetrahydrofolate + Ammonia + CO2 + NADH + H+ (R01221, EC 1.4.1.27). Catalysed by dihydrolipoyl dehydrogenase: DLD; glycine cleavage system T protein (aminomethyltransferase): AMT (144242431); glycine cleavage system H protein: GCSH (144223353).

## O-glycan biosynthesis, mannose type (core M3) (module M00872, partly present)
(1) Dolichyl phosphate D-mannose + [Protein]-L-serine <=> (Man)1 (Ser/Thr)1. Dolichyl phosphate D-mannose + [Protein]-L-serine <=> Dolichyl phosphate + G13027 (R07620, EC 2.4.1.109). Catalysed by dolichyl-phosphate-mannose-protein mannosyltransferase: POMT2 (144220440), POMT1 (144234978).
(2) (Man)1 (Ser/Thr)1 <=> (GlcNAc)1 (Man)1 (Ser/Thr)1. UDP-N-acetyl-D-glucosamine + G13027 <=> UDP + G13087 (R11407, EC 2.4.1.312). Catalysed by protein O-mannose beta-1,4-N-acetylglucosaminyltransferase: POMGNT2 (144223020).
(3) (GlcNAc)1 (Man)1 (Ser/Thr)1 <=> O-mannose core M3. G13087 + UDP-N-acetyl-D-galactosamine <=> O-mannose core M3 + UDP (R12292, EC 2.4.1.313). Catalysed by beta-1,3-N-acetylgalactosaminyltransferase 2: B3GALNT2 (144221274).
(4) O-mannose core M3 <=> Phospho-core M3. O-mannose core M3 + ATP <=> Phospho-core M3 + ADP (R12293, EC 2.7.1.183). Catalysed by glycoprotein-mannosyl O6-kinase: POMK (144239095).
(5) New starting compound: CTP + D-Ribitol 5-phosphate <=> CDP-ribitol. Reaction R02921.
(6) CDP-ribitol + Phospho-core M3 <=> (GalNAc)1 (GlcNAc)1 (Man)1 (Rib-ol)1 (P)2 (Ser/Thr)1. Phospho-core M3 + CDP-ribitol <=> G13093 + CMP (R12294, EC 2.7.8.-). Catalysed by fukutin: FKTN (144236216).
(7) (GalNAc)1 (GlcNAc)1 (Man)1 (Rib-ol)1 (P)2 (Ser/Thr)1 <=> (GalNAc)1 (GlcNAc)1 (Man)1 (Rib-ol)2 (P)3 (Ser/Thr)1. G13093 + CDP-ribitol <=> G13094 + CMP (R12295, EC 2.7.8.-). Catalysed by fukutin-related protein: FKRP (144217702).
(8) (GalNAc)1 (GlcNAc)1 (Man)1 (Rib-ol)2 (P)3 (Ser/Thr)1 <=> (GalNAc)1 (GlcNAc)1 (Man)1 (Rib-ol)2 (Xyl)1 (P)3 (Ser/Thr)1. Reaction R12244.
(9) (GalNAc)1 (GlcNAc)1 (Man)1 (Rib-ol)2 (Xyl)1 (P)3 (Ser/Thr)1 <=> (GalNAc)1 (GlcA)1 (GlcNAc)1 (Man)1 (Rib-ol)2 (Xyl)1 (P)3 (Ser/Thr)1. G13095 + UDP-D-glucuronate <=> G13096 + UDP (R12296, EC 2.4.1.-). Catalysed by beta-1,4-glucuronyltransferase 1: B4GAT1 (144237726).
(10) (GalNAc)1 (GlcA)1 (GlcNAc)1 (Man)1 (Rib-ol)2 (Xyl)1 (P)3 (Ser/Thr)1 <=> (GalNAc)1 (GlcA)1 (GlcNAc)1 (Man)1 (Rib-ol)2 (Xyl)2 (P)3 (Ser/Thr)1. G13096 + UDP-D-xylose <=> G13097 + UDP (R12297, EC 2.4.2.-). Catalysed by glycosyltransferase-like protein LARGE: LARGE1 (144229927), LARGE2 (144234172).
(11) (GalNAc)1 (GlcA)1 (GlcNAc)1 (Man)1 (Rib-ol)2 (Xyl)2 (P)3 (Ser/Thr)1 <=> (GalNAc)1 (GlcA)2 (GlcNAc)1 (Man)1 (Rib-ol)2 (Xyl)2 (P)3 (Ser/Thr)1. G13097 + UDP-D-glucuronate <=> G13098 + UDP (R12298, EC 2.4.1.-). Catalysed by glycosyltransferase-like protein LARGE: LARGE1, LARGE2.

## GPI-anchor biosynthesis, core oligosaccharide (module M00065, partly present)
(1) 1-Phosphatidyl-D-myo-inositol <=> (GlcNAc)1 (Ino-P)1. UDP-N-acetyl-D-glucosamine + 1-Phosphatidyl-D-myo-inositol <=> UDP + G00143 (R05916, EC 2.4.1.198). Catalysed by phosphatidylinositol N-acetylglucosaminyltransferase subunit A: PIGA (144236033); phosphatidylinositol N-acetylglucosaminyltransferase subunit H: PIGH (144234025); phosphatidylinositol N-acetylglucosaminyltransferase subunit C: PIGC (144224918); phosphatidylinositol N-acetylglucosaminyltransferase subunit Q: PIGQ (144230386); phosphatidylinositol N-acetylglucosaminyltransferase subunit P: PIGP (144232611); dolichol phosphate-mannose biosynthesis regulatory protein: DPM2 (144235062); phosphatidylinositol N-acetylglucosaminyltransferase subunit Y: PIGY (144232312).
(2) (GlcNAc)1 (Ino-P)1 <=> (GlcN)1 (Ino-P)1. G00143 + H2O <=> G00144 + Acetate (R05917, EC 3.5.1.89). Catalysed by N-acetylglucosaminylphosphatidylinositol deacetylase: PIGL (144217173).
(3) (GlcN)1 (Ino-P)1 <=> (GlcN)1 (Ino(acyl)-P)1. Reaction R05918.
(4) (GlcN)1 (Ino(acyl)-P)1 <=> (GlcN)1 (Ino(acyl)-P)1 (Man)1. Dolichyl phosphate D-mannose + G00145 <=> Dolichyl phosphate + G00146 (R05919, EC 2.4.1.-). Catalysed by GPI mannosyltransferase 1 subunit M: PIGM (144228287); GPI mannosyltransferase 1 subunit X: PIGX (144234393).
(5) (GlcN)1 (Ino(acyl)-P)1 (Man)1 <=> (GlcN)1 (Ino(acyl)-P)1 (Man)2. G00146 + Dolichyl phosphate D-mannose <=> G13128 + Dolichyl phosphate (R12350, EC 2.4.1.-). Catalysed by GPI mannosyltransferase 2: PIGV (144241233).
(6) (GlcN)1 (Ino(acyl)-P)1 (Man)2 <=> (GlcN)1 (Ino(acyl)-P)1 (Man)2 (EtN)1 (P)1. G13128 + Phosphatidylethanolamine <=> G00148 + 1,2-Diacyl-sn-glycerol (R12351, EC 2.7.-.-). Catalysed by GPI ethanolamine phosphate transferase 1: PIGN (144242644).
(7) (GlcN)1 (Ino(acyl)-P)1 (Man)2 (EtN)1 (P)1 <=> (GlcN)1 (Ino(acyl)-P)1 (Man)3 (EtN)1 (P)1. Dolichyl phosphate D-mannose + G00148 <=> Dolichyl phosphate + G00149 (R05922, EC 2.4.1.-). Catalysed by GPI mannosyltransferase 3: PIGB (144218392).
(8) (GlcN)1 (Ino(acyl)-P)1 (Man)3 (EtN)1 (P)1 <=> (GlcN)1 (Ino(acyl)-P)1 (Man)3 (EtN)2 (P)2. Phosphatidylethanolamine + G00149 <=> 1,2-Diacyl-sn-glycerol + G13044 (R08107, EC 2.7.-.-). Catalysed by GPI ethanolamine phosphate transferase 2/3 subunit F: PIGF (144219305).
(9) (GlcN)1 (Ino(acyl)-P)1 (Man)3 (EtN)2 (P)2 <=> (GlcN)1 (Ino(acyl)-P)1 (Man)3 (EtN)3 (P)3. Phosphatidylethanolamine + G13044 <=> 1,2-Diacyl-sn-glycerol + G13152 (R12702, EC 2.7.-.-). Catalysed by GPI ethanolamine phosphate transferase 2/3 subunit F: PIGF; ethanolamine phosphate transferase 2 subunit G: PIGG (144220362).

## Adenine ribonucleotide degradation, AMP => Urate (module M00958, partly present)
(1) AMP <=> IMP. AMP + H2O <=> IMP + Ammonia (R00181, EC 3.5.4.6). Catalysed by AMP deaminase: AMPD2 (144232749).
(2) IMP <=> Inosine. IMP + H2O <=> Inosine + Orthophosphate (R01126, EC 3.1.3.5). Catalysed by 5'-nucleotidase: NT5M (144217134), NT5C2 (144218545), NT5C1B (144220649), NT5C1A (144221628), NT5C (144223557), NT5DC4 (144239438); 5'-nucleotidase: NT5E (144220169).
(3) From the substrate of step 1: AMP <=> Adenosine. AMP + H2O <=> Adenosine + Orthophosphate (R00183, EC 3.1.3.5). Catalysed by 5'-nucleotidase: NT5M, NT5C2, NT5C1B, NT5C1A, NT5C, NT5DC4; 5'-nucleotidase: NT5E.
(4) Adenosine <=> Inosine. Adenosine + H2O <=> Inosine + Ammonia (R01560, EC 3.5.4.4). Catalysed by adenosine deaminase: ADA (144232441).
(5) Inosine <=> Hypoxanthine. Reaction R01863.
(6) Hypoxanthine <=> Xanthine. Hypoxanthine + NAD+ + H2O <=> Xanthine + NADH + H+ (R01768, EC 1.17.1.4). Catalysed by xanthine dehydrogenase/oxidase: XDH (144239903). Alternatively: Hypoxanthine + Oxygen + H2O <=> Xanthine + Hydrogen peroxide (R01769, EC 1.17.3.2). Catalysed by xanthine dehydrogenase/oxidase: XDH.
(7) Xanthine <=> Urate. Xanthine + NAD+ + H2O <=> Urate + NADH + H+ (R02103, EC 1.17.1.4). Catalysed by xanthine dehydrogenase/oxidase: XDH. Alternatively: Xanthine + H2O + Oxygen <=> Urate + Hydrogen peroxide (R02107, EC 1.17.3.2). Catalysed by xanthine dehydrogenase/oxidase: XDH.

## Methionine salvage pathway (module M00034, partly present)
(1) L-Methionine <=> S-Adenosyl-L-methionine. Reaction R00177 (MAT1A, MAT2A, MAT2B), as in step 1 of module M00035.
(2) S-Adenosyl-L-methionine <=> S-Adenosylmethioninamine. S-Adenosyl-L-methionine + H+ <=> S-Adenosylmethioninamine + CO2 (R00178, EC 4.1.1.50). Catalysed by S-adenosylmethionine decarboxylase: AMD1 (144244611).
(3) S-Adenosylmethioninamine <=> 5'-Methylthioadenosine. Reaction R01920.
(4) 5'-Methylthioadenosine <=> 5-Methylthio-D-ribose. Reaction R01401.
(5) 5-Methylthio-D-ribose <=> S-Methyl-5-thio-D-ribose 1-phosphate. Reaction R04143.
(6) S-Methyl-5-thio-D-ribose 1-phosphate <=> S-Methyl-5-thio-D-ribulose 1-phosphate (R04420, EC 5.3.1.23). Catalysed by methylthioribose-1-phosphate isomerase: MRI1 (144233019).
(7) S-Methyl-5-thio-D-ribulose 1-phosphate <=> 2,3-Diketo-5-methylthiopentyl-1-phosphate. S-Methyl-5-thio-D-ribulose 1-phosphate <=> 2,3-Diketo-5-methylthiopentyl-1-phosphate + H2O (R07392, EC 4.2.1.109). Catalysed by methylthioribulose-1-phosphate dehydratase: APIP (144242514).
(8) 2,3-Diketo-5-methylthiopentyl-1-phosphate <=> 2-Hydroxy-3-keto-5-methylthiopentenyl-1-phosphate. Reaction R07393.
(9) 2-Hydroxy-3-keto-5-methylthiopentenyl-1-phosphate <=> 1,2-Dihydroxy-5-(methylthio)pent-1-en-3-one. Reaction R07394.
* Alternative to steps 8-9: 2,3-Diketo-5-methylthiopentyl-1-phosphate <=> 1,2-Dihydroxy-5-(methylthio)pent-1-en-3-one. 2,3-Diketo-5-methylthiopentyl-1-phosphate + H2O <=> 1,2-Dihydroxy-5-(methylthio)pent-1-en-3-one + Orthophosphate (R07395, EC 3.1.3.77). Catalysed by enolase-phosphatase E1: ENOPH1 (144240449).
(10) 1,2-Dihydroxy-5-(methylthio)pent-1-en-3-one <=> 4-Methylthio-2-oxobutanoic acid. 1,2-Dihydroxy-5-(methylthio)pent-1-en-3-one + Oxygen <=> 4-Methylthio-2-oxobutanoic acid + Formate (R07364, EC 1.13.11.54). Catalysed by 1,2-dihydroxy-3-keto-5-methylthiopentene dioxygenase: ADI1 (144220657).
(11) 4-Methylthio-2-oxobutanoic acid <=> L-Methionine. 4-Methylthio-2-oxobutanoic acid + L-Glutamate <=> L-Methionine + 2-Oxoglutarate (R07396, EC 2.6.1.5). Catalysed by tyrosine aminotransferase: TAT (144225175).

## Malonate semialdehyde pathway, propanoyl-CoA => acetyl-CoA (module M00013, partly present)
(1) Propanoyl-CoA <=> Propenoyl-CoA. Electron-transferring flavoprotein + Propanoyl-CoA <=> Reduced electron-transferring flavoprotein + Propenoyl-CoA (R04432, EC 1.3.8.1). Catalysed by butyryl-CoA dehydrogenase: ACADS. Alternatively: Propanoyl-CoA + Oxygen <=> Propenoyl-CoA + Hydrogen peroxide (R12356, EC 1.3.3.6). Catalysed by acyl-CoA oxidase: ACOX3, ACOX1.
(2) Propenoyl-CoA <=> 3-Hydroxypropionyl-CoA. 3-Hydroxypropionyl-CoA <=> Propenoyl-CoA + H2O (R03045, EC 4.2.1.17). Catalysed by enoyl-CoA hydratase: ECHS1; enoyl-CoA hydratase / 3-hydroxyacyl-CoA dehydrogenase / 3,2-trans-enoyl-CoA isomerase: EHHADH; enoyl-CoA hydratase / long-chain 3-hydroxyacyl-CoA dehydrogenase: HADHA.
(3) 3-Hydroxypropionyl-CoA <=> 3-Hydroxypropanoate. 3-Hydroxypropanoate + CoA <=> 3-Hydroxypropionyl-CoA + H2O (R03158, EC 3.1.2.4). Catalysed by 3-hydroxyisobutyryl-CoA hydrolase: 144232794, HIBCH (144244914).
(4) 3-Hydroxypropanoate <=> 3-Oxopropanoate. Reaction R01608.
(5) 3-Oxopropanoate <=> Acetyl-CoA. 3-Oxopropanoate + CoA + NAD+ <=> Acetyl-CoA + CO2 + NADH + H+ (R00705, EC 1.2.1.18, 1.2.1.27). Catalysed by malonate-semialdehyde dehydrogenase (acetylating) / methylmalonate-semialdehyde dehydrogenase: ALDH6A1 (144220506). Alternatively: 3-Oxopropanoate + CoA + NADP+ <=> Acetyl-CoA + CO2 + NADPH + H+ (R00706, EC 1.2.1.18). Catalysed by malonate-semialdehyde dehydrogenase (acetylating) / methylmalonate-semialdehyde dehydrogenase: ALDH6A1.

## Steroid hormone biosynthesis, cholesterol => pregnenolone => progesterone (module M00107, partly present)
(1) Cholesterol <=> 20alpha-Hydroxycholesterol. Cholesterol + Oxygen + 2 H+ + 2 Reduced adrenal ferredoxin <=> 20alpha-Hydroxycholesterol + H2O + 2 Oxidized adrenal ferredoxin (R01454, EC 1.14.15.6). Catalysed by cholesterol monooxygenase (side-chain-cleaving): CYP11A1 (144216466).
(2) 20alpha-Hydroxycholesterol <=> 20alpha,22beta-Dihydroxycholesterol. 20alpha-Hydroxycholesterol + Oxygen + 2 Reduced adrenal ferredoxin + 2 H+ <=> 20alpha,22beta-Dihydroxycholesterol + H2O + 2 Oxidized adrenal ferredoxin (R04854, EC 1.14.15.6). Catalysed by cholesterol monooxygenase (side-chain-cleaving): CYP11A1.
(3) From the substrate of step 1: Cholesterol <=> 22(R)-Hydroxycholesterol. Cholesterol + Oxygen + 2 Reduced adrenal ferredoxin + 2 H+ <=> 22(R)-Hydroxycholesterol + H2O + 2 Oxidized adrenal ferredoxin (R02723, EC 1.14.15.6). Catalysed by cholesterol monooxygenase (side-chain-cleaving): CYP11A1.
(4) 22(R)-Hydroxycholesterol <=> 20alpha,22beta-Dihydroxycholesterol. 22(R)-Hydroxycholesterol + Oxygen + 2 Reduced adrenal ferredoxin + 2 H+ <=> 20alpha,22beta-Dihydroxycholesterol + H2O + 2 Oxidized adrenal ferredoxin (R04855, EC 1.14.15.6). Catalysed by cholesterol monooxygenase (side-chain-cleaving): CYP11A1.
(5) 20alpha,22beta-Dihydroxycholesterol <=> Pregnenolone. 20alpha,22beta-Dihydroxycholesterol + Oxygen + 2 Reduced adrenal ferredoxin + 2 H+ <=> 4-Methylpentanal + Pregnenolone + 2 H2O + 2 Oxidized adrenal ferredoxin (R03933, EC 1.14.15.6). Catalysed by cholesterol monooxygenase (side-chain-cleaving): CYP11A1.
(6) Pregnenolone <=> Progesterone. Reaction R02216.

## Tyrosine degradation, tyrosine => homogentisate (module M00044, partly present)
(1) L-Tyrosine <=> 3-(4-Hydroxyphenyl)pyruvate. L-Tyrosine + 2-Oxoglutarate <=> 3-(4-Hydroxyphenyl)pyruvate + L-Glutamate (R00734, EC 2.6.1.1, 2.6.1.5). Catalysed by tyrosine aminotransferase: TAT; aspartate aminotransferase, mitochondrial: GOT2 (144220915). Alternatively: L-Tyrosine + H2O + Oxygen <=> 3-(4-Hydroxyphenyl)pyruvate + Ammonia + Hydrogen peroxide (R00729, EC 1.4.3.2). Catalysed by L-amino-acid oxidase: IL4I1 (144217796), 144221613.
(2) 3-(4-Hydroxyphenyl)pyruvate <=> Homogentisate. Reaction R02521.
(3) Homogentisate <=> 4-Maleylacetoacetate. Homogentisate + Oxygen <=> 4-Maleylacetoacetate (R02519, EC 1.13.11.5). Catalysed by homogentisate 1,2-dioxygenase: HGD (144241964).
(4) 4-Maleylacetoacetate <=> 4-Fumarylacetoacetate (R03181, EC 5.2.1.2). Catalysed by maleylacetoacetate isomerase: GSTZ1 (144220442).
(5) 4-Fumarylacetoacetate <=> Acetoacetate + Fumarate. Acetoacetate + Fumarate <=> 4-Fumarylacetoacetate + H2O (R01364, EC 3.7.1.2). Catalysed by fumarylacetoacetase: FAH (144240046).

## Coenzyme A biosynthesis, pantothenate => CoA (module M00120, partly present)
(1) Pantothenate <=> D-4'-Phosphopantothenate. ATP + Pantothenate <=> ADP + D-4'-Phosphopantothenate (R03018, EC 2.7.1.33). Catalysed by type II pantothenate kinase: PANK3 (144226013), PANK2 (144233886), PANK1 (144244638).
(2) D-4'-Phosphopantothenate <=> (R)-4'-Phosphopantothenoyl-L-cysteine. ATP + D-4'-Phosphopantothenate + L-Cysteine <=> AMP + Diphosphate + (R)-4'-Phosphopantothenoyl-L-cysteine (R04230, EC 6.3.2.51). Catalysed by phosphopantothenate---cysteine ligase (ATP): PPCS (144221513).
(3) (R)-4'-Phosphopantothenoyl-L-cysteine <=> Pantetheine 4'-phosphate. (R)-4'-Phosphopantothenoyl-L-cysteine <=> Pantetheine 4'-phosphate + CO2 (R03269, EC 4.1.1.36). Catalysed by phosphopantothenoylcysteine decarboxylase: PPCDC (144216207).
(4) Pantetheine 4'-phosphate <=> Dephospho-CoA. ATP + Pantetheine 4'-phosphate <=> Diphosphate + Dephospho-CoA (R03035, EC 2.7.7.3). Catalysed by phosphopantetheine adenylyltransferase / dephospho-CoA kinase: COASY (144244016).
(5) Dephospho-CoA <=> CoA. ATP + Dephospho-CoA <=> ADP + CoA (R00130, EC 2.7.1.24). Catalysed by phosphopantetheine adenylyltransferase / dephospho-CoA kinase: COASY.

## C5 isoprenoid biosynthesis, mevalonate pathway (module M00095, partly present)
(1) Acetyl-CoA <=> Acetoacetyl-CoA. Reaction R00238 (ACAT2, ACAT1, ACAA2, HADHB, ACAA1), as in step 28 of module M00087.
(2) Acetoacetyl-CoA + Acetyl-CoA <=> (S)-3-Hydroxy-3-methylglutaryl-CoA. (S)-3-Hydroxy-3-methylglutaryl-CoA + CoA <=> Acetyl-CoA + H2O + Acetoacetyl-CoA (R01978, EC 2.3.3.10). Catalysed by hydroxymethylglutaryl-CoA synthase: HMGCS2 (144234292), HMGCS1 (144240640).
(3) (S)-3-Hydroxy-3-methylglutaryl-CoA <=> (R)-Mevalonate. (R)-Mevalonate + CoA + 2 NADP+ <=> (S)-3-Hydroxy-3-methylglutaryl-CoA + 2 NADPH + 2 H+ (R02082, EC 1.1.1.34). Catalysed by hydroxymethylglutaryl-CoA reductase (NADPH): HMGCR (144228112).
(4) (R)-Mevalonate <=> (R)-5-Phosphomevalonate. ATP + (R)-Mevalonate <=> ADP + (R)-5-Phosphomevalonate (R02245, EC 2.7.1.36). Catalysed by mevalonate kinase: MVK (144233126).
(5) (R)-5-Phosphomevalonate <=> (R)-5-Diphosphomevalonate. ATP + (R)-5-Phosphomevalonate <=> ADP + (R)-5-Diphosphomevalonate (R03245, EC 2.7.4.2). Catalysed by phosphomevalonate kinase: PMVK (144231617).
(6) (R)-5-Diphosphomevalonate <=> Isopentenyl diphosphate. Reaction R01121.
(7) Isopentenyl diphosphate <=> Dimethylallyl diphosphate. Reaction R01123.

## Purine degradation, xanthine => urea (module M00546, partly present)
(1) Xanthine <=> Urate. Reaction R02103 (XDH), as in step 7 of module M00958. Alternatively: Reaction R02107 (XDH), as in step 7 of module M00958.
(2) Urate <=> 5-Hydroxyisourate. Urate + Oxygen + H2O <=> 5-Hydroxyisourate + Hydrogen peroxide (R02106, EC 1.7.3.3). Catalysed by urate oxidase: 144237422.
(3) 5-Hydroxyisourate <=> 5-Hydroxy-2-oxo-4-ureido-2,5-dihydro-1H-imidazole-5-carboxylate. 5-Hydroxyisourate + H2O <=> 5-Hydroxy-2-oxo-4-ureido-2,5-dihydro-1H-imidazole-5-carboxylate (R06601, EC 3.5.2.17). Catalysed by 5-hydroxyisourate hydrolase: 144223420.
(4) 5-Hydroxy-2-oxo-4-ureido-2,5-dihydro-1H-imidazole-5-carboxylate <=> (S)-Allantoin. Reaction R06604.
(5) (S)-Allantoin <=> Allantoate. Reaction R02425.
(6) Allantoate <=> Urea. Allantoate + H2O <=> (S)-Ureidoglycolate + Urea (R02422, EC 3.5.3.4). Catalysed by allantoicase: ALLC (144220714).

## Ornithine-ammonia cycle (module M00978, partly present)
(1) Ammonia <=> L-Glutamine. ATP + L-Glutamate + Ammonia <=> ADP + Orthophosphate + L-Glutamine (R00253, EC 6.3.1.2). Catalysed by glutamine synthetase: GLUL (144230882).
(2) L-Glutamine <=> Carbamoyl phosphate. 2 ATP + L-Glutamine + HCO3- + H2O <=> 2 ADP + Orthophosphate + L-Glutamate + Carbamoyl phosphate (R00575, EC 6.3.5.5). Catalysed by carbamoyl-phosphate synthase / aspartate carbamoyltransferase / dihydroorotase: CAD (144239872).
(3) Carbamoyl phosphate <=> L-Citrulline. Reaction R01398 (OTC), as in step 2 of module M00029.
(4) L-Citrulline <=> N-(L-Arginino)succinate. Reaction R01954 (ASS1), as in step 3 of module M00029.
(5) N-(L-Arginino)succinate <=> L-Arginine. Reaction R01086 (ASL), as in step 4 of module M00029.
(6) L-Arginine <=> CO2 + Ammonia. Reaction R13308.

## Pyrimidine degradation, uracil => beta-alanine, thymine => 3-aminoisobutanoate (module M00046, partly present)
(1) Uracil <=> 5,6-Dihydrouracil. 5,6-Dihydrouracil + NADP+ <=> Uracil + NADPH + H+ (R00978, EC 1.3.1.2). Catalysed by dihydropyrimidine dehydrogenase (NADP+): DPYD (144216691).
(2) 5,6-Dihydrouracil <=> 3-Ureidopropionate. Reaction R02269.
(3) 3-Ureidopropionate <=> beta-Alanine. 3-Ureidopropionate + H2O <=> beta-Alanine + CO2 + Ammonia (R00905, EC 3.5.1.6). Catalysed by beta-ureidopropionase: UPB1 (144240978).
(4) New starting compound: Thymine <=> (R)-5,6-Dihydrothymine. (R)-5,6-Dihydrothymine + NADP+ <=> Thymine + NADPH + H+ (R01415, EC 1.3.1.2). Catalysed by dihydropyrimidine dehydrogenase (NADP+): DPYD.
(5) (R)-5,6-Dihydrothymine <=> (R)-3-Ureidoisobutyrate. Reaction R03055.
(6) (R)-3-Ureidoisobutyrate <=> (R)-3-Amino-2-methylpropanoate. (R)-3-Ureidoisobutyrate + H2O <=> (R)-3-Amino-2-methylpropanoate + CO2 + Ammonia (R04666, EC 3.5.1.6). Catalysed by beta-ureidopropionase: UPB1.

## Deoxyribonucleotide biosynthesis, ADP/GDP/CDP/UDP => dATP/dGTP/dCTP/dUTP (module M00053, partly present)
(1) ADP <=> dADP. dADP + Thioredoxin disulfide + H2O <=> Thioredoxin + ADP (R02017, EC 1.17.4.1). Catalysed by ribonucleoside-diphosphate reductase subunit M1: RRM1; ribonucleoside-diphosphate reductase subunit M2: RRM2B, RRM2.
(2) dADP <=> dATP. Reaction R01137.
(3) New starting compound: GDP <=> dGDP. dGDP + Thioredoxin disulfide + H2O <=> GDP + Thioredoxin (R02019, EC 1.17.4.1). Catalysed by ribonucleoside-diphosphate reductase subunit M1: RRM1; ribonucleoside-diphosphate reductase subunit M2: RRM2B, RRM2.
(4) dGDP <=> dGTP. Reaction R01857.
(5) New starting compound: CDP <=> dCDP. dCDP + Thioredoxin disulfide + H2O <=> Thioredoxin + CDP (R02024, EC 1.17.4.1). Catalysed by ribonucleoside-diphosphate reductase subunit M1: RRM1; ribonucleoside-diphosphate reductase subunit M2: RRM2B, RRM2.
(6) dCDP <=> dCTP. Reaction R02326.
(7) New starting compound: UDP <=> dUDP. Reaction R02018 (RRM1, RRM2B, RRM2), as in step 1 of module M00938.
(8) dUDP <=> dUTP. Reaction R02331.

## beta-Oxidation, peroxisome, VLCFA (module M00861, partly present)
(1) (6Z,9Z,12Z,15Z,18Z,21Z)-Tetracosahexaenoyl-CoA => (2E,6Z,9Z,12Z,15Z,18Z,21Z)-Tetracosaheptaenoyl-CoA. (6Z,9Z,12Z,15Z,18Z,21Z)-Tetracosahexaenoyl-CoA + Oxygen <=> (2E,6Z,9Z,12Z,15Z,18Z,21Z)-Tetracosaheptaenoyl-CoA + Hydrogen peroxide (R07934, EC 1.3.3.6). Catalysed by acyl-CoA oxidase: ACOX3, ACOX1.
(2) (2E,6Z,9Z,12Z,15Z,18Z,21Z)-Tetracosaheptaenoyl-CoA => (3R,6Z,9Z,12Z,15Z,18Z,21Z)-3-Hydroxytetracosahexaenoyl-CoA. Reaction R07935.
(3) (3R,6Z,9Z,12Z,15Z,18Z,21Z)-3-Hydroxytetracosahexaenoyl-CoA => (6Z,9Z,12Z,15Z,18Z,21Z)-3-Oxotetracosahexaenoyl-CoA. Reaction R07936.
(4) (6Z,9Z,12Z,15Z,18Z,21Z)-3-Oxotetracosahexaenoyl-CoA => (4Z,7Z,10Z,13Z,16Z,19Z)-Docosahexaenoyl-CoA. (4Z,7Z,10Z,13Z,16Z,19Z)-Docosahexaenoyl-CoA + Acetyl-CoA <=> CoA + (6Z,9Z,12Z,15Z,18Z,21Z)-3-Oxotetracosahexaenoyl-CoA (R07937, EC 2.3.1.16, 2.3.1.176). Catalysed by acetyl-CoA acyltransferase 1: ACAA1; sterol carrier protein 2: SCP2.
(5) New starting compound: (6Z,9Z,12Z,15Z,18Z)-Tetracosapentaenoyl-CoA => (2E,6Z,9Z,12Z,15Z,18Z)-Tetracosahexaenoyl-CoA. (6Z,9Z,12Z,15Z,18Z)-Tetracosapentaenoyl-CoA + Oxygen <=> (2E,6Z,9Z,12Z,15Z,18Z)-Tetracosahexaenoyl-CoA + Hydrogen peroxide (R07950, EC 1.3.3.6). Catalysed by acyl-CoA oxidase: ACOX3, ACOX1.
(6) (2E,6Z,9Z,12Z,15Z,18Z)-Tetracosahexaenoyl-CoA => (3R,6Z,9Z,12Z,15Z,18Z)-3-Hydroxytetracosapentaenoyl-CoA. Reaction R07951.
(7) (3R,6Z,9Z,12Z,15Z,18Z)-3-Hydroxytetracosapentaenoyl-CoA => (6Z,9Z,12Z,15Z,18Z)-3-Oxotetracosapentaenoyl-CoA. Reaction R07952.
(8) (6Z,9Z,12Z,15Z,18Z)-3-Oxotetracosapentaenoyl-CoA => (4Z,7Z,10Z,13Z,16Z)-Docosapentaenoyl-CoA. (4Z,7Z,10Z,13Z,16Z)-Docosapentaenoyl-CoA + Acetyl-CoA <=> CoA + (6Z,9Z,12Z,15Z,18Z)-3-Oxotetracosapentaenoyl-CoA (R07953, EC 2.3.1.16, 2.3.1.176). Catalysed by acetyl-CoA acyltransferase 1: ACAA1; sterol carrier protein 2: SCP2.

## Guanine ribonucleotide degradation, GMP => Urate (module M00959, partly present)
(1) GMP <=> Guanosine. GMP + H2O <=> Guanosine + Orthophosphate (R01227, EC 3.1.3.5). Catalysed by 5'-nucleotidase: NT5M, NT5C2, NT5C1B, NT5C1A, NT5C, NT5DC4; 5'-nucleotidase: NT5E.
(2) Guanosine <=> Guanine. Reaction R02147.
(3) Guanine <=> Xanthine. Guanine + H2O <=> Xanthine + Ammonia (R01676, EC 3.5.4.3). Catalysed by guanine deaminase: GDA (144227686).
(4) Xanthine <=> Urate. Reaction R02103 (XDH), as in step 7 of module M00958. Alternatively: Reaction R02107 (XDH), as in step 7 of module M00958.

## Pyrimidine ribonucleotide biosynthesis, UMP => UDP/UTP,CDP/CTP (module M00052, partly present)
(1) UMP <=> UDP. ATP + UMP <=> ADP + UDP (R00158, EC 2.7.4.14). Catalysed by UMP-CMP kinase: CMPK1 (144244448).
(2) UDP <=> UTP. Reaction R00156.
(3) UTP <=> CTP. ATP + UTP + Ammonia <=> ADP + Orthophosphate + CTP (R00571, EC 6.3.4.2). Catalysed by CTP synthase: CTPS1 (144221500), CTPS2 (144229599). Alternatively: ATP + UTP + L-Glutamine + H2O <=> ADP + Orthophosphate + CTP + L-Glutamate (R00573, EC 6.3.4.2). Catalysed by CTP synthase: CTPS1, CTPS2.
(4) CTP <=> CDP. Reaction R00570.

## Inositol phosphate metabolism, Ins(1,3,4,5)P4 => Ins(1,3,4)P3 => myo-inositol (module M00131, partly present)
(1) 1D-myo-Inositol 1,3,4,5-tetrakisphosphate <=> 1D-myo-Inositol 1,3,4-trisphosphate. 1D-myo-Inositol 1,3,4,5-tetrakisphosphate + H2O <=> 1D-myo-Inositol 1,3,4-trisphosphate + Orthophosphate (R03430, EC 3.1.3.56). Catalysed by inositol polyphosphate 5-phosphatase INPP5J/K: INPP5K (144219810), INPP5J (144229470).
(2) 1D-myo-Inositol 1,3,4-trisphosphate <=> D-myo-Inositol 3,4-bisphosphate. Reaction R03427.
(3) D-myo-Inositol 3,4-bisphosphate <=> 1D-myo-Inositol 3-phosphate. D-myo-Inositol 3,4-bisphosphate + H2O <=> 1D-myo-Inositol 3-phosphate + Orthophosphate (R04372, EC 3.1.3.66). Catalysed by inositol polyphosphate-4-phosphatase: INPP4A (144219329), INPP4B (144224847).
(4) 1D-myo-Inositol 3-phosphate <=> myo-Inositol. 1D-myo-Inositol 3-phosphate + H2O <=> myo-Inositol + Orthophosphate (R01187, EC 3.1.3.25). Catalysed by myo-inositol-1(or 4)-monophosphatase: 144216789, IMPA1 (144240187), IMPA2 (144243197).

## Histidine degradation, histidine => N-formiminoglutamate => glutamate (module M00045, partly present)
(1) L-Histidine <=> Urocanate. L-Histidine <=> Urocanate + Ammonia (R01168, EC 4.3.1.3). Catalysed by histidine ammonia-lyase: HAL (144238474).
(2) Urocanate <=> 4-Imidazolone-5-propanoate. 4-Imidazolone-5-propanoate <=> Urocanate + H2O (R02914, EC 4.2.1.49). Catalysed by urocanate hydratase: UROC1 (144245438).
(3) 4-Imidazolone-5-propanoate <=> N-Formimino-L-glutamate. 4-Imidazolone-5-propanoate + H2O <=> N-Formimino-L-glutamate (R02288, EC 3.5.2.7). Catalysed by imidazolonepropionase: AMDHD1 (144238429).
(4) N-Formimino-L-glutamate <=> N-Formyl-L-glutamate. Reaction R02286.
(5) N-Formyl-L-glutamate <=> L-Glutamate. Reaction R00525.

## Glycine cleavage system (module M00621, partly present)
(1) Glycine + Lipoylprotein <=> [Protein]-S8-aminomethyldihydrolipoyllysine + CO2. Reaction R03425.
(2) [Protein]-S8-aminomethyldihydrolipoyllysine + Tetrahydrofolate <=> Dihydrolipoylprotein + 5,10-Methylenetetrahydrofolate + Ammonia (R04125, EC 2.1.2.10). Catalysed by glycine cleavage system T protein (aminomethyltransferase): AMT.
(3) Dihydrolipoylprotein <=> Lipoylprotein. Dihydrolipoylprotein + NAD+ <=> Lipoylprotein + NADH + H+ (R03815, EC 1.8.1.4). Catalysed by dihydrolipoyl dehydrogenase: DLD.
(4) From the substrate of step 2: Glycine + Tetrahydrofolate <=> Ammonia + 5,10-Methylenetetrahydrofolate. Reaction R01221 (DLD, AMT, GCSH), as in step 10 of module M00532.

## Galactose degradation, Leloir pathway, galactose => alpha-D-glucose-1P (module M00632, partly present)
(1) D-Galactose <=> alpha-D-Galactose (R10619, EC 5.1.3.3). Catalysed by aldose 1-epimerase: GALM (144231706).
(2) alpha-D-Galactose <=> alpha-D-Galactose 1-phosphate. ATP + alpha-D-Galactose <=> ADP + alpha-D-Galactose 1-phosphate (R01092, EC 2.7.1.6). Catalysed by galactokinase: GALK1 (144223784).
(3) alpha-D-Galactose 1-phosphate + UDP-glucose <=> UDP-alpha-D-galactose + D-Glucose 1-phosphate. Reaction R00955.
(4) UDP-alpha-D-galactose <=> UDP-glucose. UDP-glucose <=> UDP-alpha-D-galactose (R00291, EC 5.1.3.2). Catalysed by UDP-glucose 4-epimerase: GALE (144241295).

## Dermatan sulfate degradation (module M00076, partly present)
(1) Dermatan sulfate <=> (GalNAc)2 (GlcA)1 (LIdoA)1 (S)3. Reaction R07820.
(2) (GalNAc)2 (GlcA)1 (LIdoA)1 (S)3 <=> (GalNAc)2 (GlcA)1 (LIdoA)1 (S)2. G13041 + H2O <=> G13042 + Sulfate (R07821, EC 3.1.6.13). Catalysed by iduronate 2-sulfatase: IDS.
(3) (GalNAc)2 (GlcA)1 (LIdoA)1 (S)2 <=> (GalNAc)2 (GlcA)1 (S)2. G13042 + H2O <=> G12336 + L-Iduronic acid (R07822, EC 3.2.1.76). Catalysed by L-iduronidase: IDUA.
